One subsystem of Listeria_monocytogenes_Finland_1988 (opencobra/cobratoolbox), a genome-scale metabolic model of Listeria monocytogenes: 146 reactions and 168 genes.

- 1,2-Diacyl-sn-glycerol (dioctadecanoyl, n-C18:0) [extracellular space] => 1,2-Diacyl-sn-glycerol (dioctadecanoyl, n-C18:0) [cytosol]. 1,2 diacylglycerol transport (extracellular to cytoplasm, n-C18:0), no gene assigned.
- (S)-propane-1,2-diol [extracellular space] <=> (S)-propane-1,2-diol [cytosol]. S-Propane-1,2-diol facilitated transport, no gene assigned.
- acetaldehyde [extracellular space] <=> acetaldehyde [cytosol]. acetaldehyde reversible transport, no gene assigned.
- N-acetyl-D-glucosamine [extracellular space] + Phosphoenolpyruvate [cytosol] => N-acetyl-D-glucosamine 6-phosphate(2-) [cytosol] + pyruvate [cytosol]. N-Acetyl-D-glucosamine transport via PEP:Pyr PTS, encoded by 393127.9.peg.1015.
- (R)-Acetoin [extracellular space] <=> (R)-Acetoin [cytosol]. R acetoin diffusion, no gene assigned.
- acetate [extracellular space] <=> acetate [cytosol]. acetate transporter, no gene assigned.
- Water [cytosol] + ATP [cytosol] + Adenosylcobalamin [extracellular space] => proton [cytosol] + hydrogenphosphate [cytosol] + ADP [cytosol] + Adenosylcobalamin [cytosol]. Adenosylcobalamin transport via ABC system, encoded by 393127.9.peg.1088.
- Water [cytosol] + ATP [cytosol] + L-alanyl-L-aspartate [extracellular space] => proton [cytosol] + hydrogenphosphate [cytosol] + ADP [cytosol] + L-alanyl-L-aspartate [cytosol]. L-alanyl-L-aspartate transport via ABC system, encoded by 393127.9.peg.2217 or (393127.9.peg.162 or 393127.9.peg.2066 or 393127.9.peg.147 or 393127.9.peg.2220 or 393127.9.peg.2538) or 393127.9.peg.2216 or (393127.9.peg.285 or 393127.9.peg.149 or 393127.9.peg.2218).
- Water [cytosol] + ATP [cytosol] + L-alanyl-L-glutamine [extracellular space] => proton [cytosol] + hydrogenphosphate [cytosol] + ADP [cytosol] + L-alanyl-L-glutamine [cytosol]. L-alanyl-L-glutamine transport via ABC system, encoded by 393127.9.peg.2217 or (393127.9.peg.162 or 393127.9.peg.2066 or 393127.9.peg.147 or 393127.9.peg.2220 or 393127.9.peg.2538) or 393127.9.peg.2216 or (393127.9.peg.285 or 393127.9.peg.149 or 393127.9.peg.2218).
- Water [cytosol] + ATP [cytosol] + L-alanyl-L-glutamate [extracellular space] => proton [cytosol] + hydrogenphosphate [cytosol] + ADP [cytosol] + L-alanyl-L-glutamate [cytosol]. L-alanyl-L-glutamate transport via ABC system, encoded by 393127.9.peg.2217 or (393127.9.peg.162 or 393127.9.peg.2066 or 393127.9.peg.147 or 393127.9.peg.2220 or 393127.9.peg.2538) or 393127.9.peg.2216 or (393127.9.peg.285 or 393127.9.peg.149 or 393127.9.peg.2218).
- Water [cytosol] + ATP [cytosol] + L-alanylglycine [extracellular space] => proton [cytosol] + hydrogenphosphate [cytosol] + ADP [cytosol] + L-alanylglycine [cytosol]. L-alanylglycine transport via ABC system, encoded by 393127.9.peg.2217 or (393127.9.peg.162 or 393127.9.peg.2066 or 393127.9.peg.147 or 393127.9.peg.2220 or 393127.9.peg.2538) or 393127.9.peg.2216 or (393127.9.peg.285 or 393127.9.peg.149 or 393127.9.peg.2218).
- Water [cytosol] + ATP [cytosol] + L-alanyl-L-histidine [extracellular space] => proton [cytosol] + hydrogenphosphate [cytosol] + ADP [cytosol] + L-alanyl-L-histidine [cytosol]. L-alanyl-L-histidine transport via ABC system, encoded by 393127.9.peg.2217 or (393127.9.peg.162 or 393127.9.peg.2066 or 393127.9.peg.147 or 393127.9.peg.2220 or 393127.9.peg.2538) or 393127.9.peg.2216 or (393127.9.peg.285 or 393127.9.peg.149 or 393127.9.peg.2218).
- Water [cytosol] + ATP [cytosol] + L-alanyl-L-leucine [extracellular space] => proton [cytosol] + hydrogenphosphate [cytosol] + ADP [cytosol] + L-alanyl-L-leucine [cytosol]. L-alanyl-L-leucine transport via ABC system, encoded by 393127.9.peg.2217 or (393127.9.peg.162 or 393127.9.peg.2066 or 393127.9.peg.147 or 393127.9.peg.2220 or 393127.9.peg.2538) or 393127.9.peg.2216 or (393127.9.peg.285 or 393127.9.peg.149 or 393127.9.peg.2218).
- Water [cytosol] + ATP [cytosol] + L-alanyl-L-threonine [extracellular space] => proton [cytosol] + hydrogenphosphate [cytosol] + ADP [cytosol] + L-alanyl-L-threonine [cytosol]. L-alanyl-L-threonine transport via ABC system, encoded by 393127.9.peg.2217 or (393127.9.peg.162 or 393127.9.peg.2066 or 393127.9.peg.147 or 393127.9.peg.2220 or 393127.9.peg.2538) or 393127.9.peg.2216 or (393127.9.peg.285 or 393127.9.peg.149 or 393127.9.peg.2218).
- proton [extracellular space] + L-alanine [extracellular space] <=> proton [cytosol] + L-alanine [cytosol]. L-alanine reversible transport via proton symport, no gene assigned.
- proton [extracellular space] + Allantoin [extracellular space] <=> proton [cytosol] + Allantoin [cytosol]. Allatoin transport in via proton symport, encoded by 393127.9.peg.470.
- Phosphoenolpyruvate [cytosol] + Arbutin [extracellular space] => Arbutin 6-phosphate [cytosol] + pyruvate [cytosol]. arbutin transport via PEP:Pyr PTS, encoded by (393127.9.peg.2656 or 393127.9.peg.1049 or 393127.9.peg.28 or 393127.9.peg.2746 or 393127.9.peg.2758) and 393127.9.peg.1015 and (393127.9.peg.1049 or 393127.9.peg.28 or 393127.9.peg.2746 or 393127.9.peg.2758) and (393127.9.peg.1049 or 393127.9.peg.28 or 393127.9.peg.2746 or 393127.9.peg.2758).
- Water [cytosol] + ATP [cytosol] + L-arabinose [extracellular space] => proton [cytosol] + hydrogenphosphate [cytosol] + L-arabinose [cytosol] + ADP [cytosol]. L-arabinose transport via ABC system (EC 3.6.3.17), encoded by 393127.9.peg.294 or (393127.9.peg.2028 and (393127.9.peg.868 or 393127.9.peg.2027) and (393127.9.peg.869 or 393127.9.peg.2029)).
- proton [extracellular space] + L-argininium(1+) [extracellular space] <=> proton [cytosol] + L-argininium(1+) [cytosol]. L-arganine reversible transport via proton symport, no gene assigned.
- Water [cytosol] + ATP [cytosol] + Arsenobetaine [extracellular space] => proton [cytosol] + hydrogenphosphate [cytosol] + ADP [cytosol] + Arsenobetaine [cytosol]. arsenobetaine transport in via ABC system, encoded by (393127.9.peg.1429 or 393127.9.peg.1030) and (393127.9.peg.1428 or 393127.9.peg.1028) and (393127.9.peg.1029 or 393127.9.peg.1429).
- proton [extracellular space] + Arsenobetaine [extracellular space] <=> proton [cytosol] + Arsenobetaine [cytosol]. arsenobetaine transport in via proton symport, encoded by 393127.9.peg.2114.
- proton [extracellular space] + L-asparagine [extracellular space] <=> proton [cytosol] + L-asparagine [cytosol]. L-asparagine reversible transport via proton symport, no gene assigned.
- arsenite [extracellular space] <=> arsenite [cytosol]. arsenite transport via diffusion, encoded by 393127.9.peg.1306.
- arsenate [extracellular space] <=> arsenate [cytosol]. Arsenate transport via permease, encoded by 393127.9.peg.1306.
- proton [extracellular space] + L-aspartate(1-) [extracellular space] <=> proton [cytosol] + L-aspartate(1-) [cytosol]. L-aspartate reversible transport via proton symport, no gene assigned.
- Water [cytosol] + ATP [cytosol] + Biotin [extracellular space] => proton [cytosol] + hydrogenphosphate [cytosol] + ADP [cytosol] + Biotin [cytosol]. Biotin transport via ABC system, encoded by 393127.9.peg.602.
- proton [extracellular space] + butyrate [extracellular space] => proton [cytosol] + butyrate [cytosol]. Butyrate transport via proton symport, no gene assigned.
- proton [cytosol] + calcium(2+) [extracellular space] => proton [extracellular space] + calcium(2+) [cytosol]. Calcium transport via proton antiport, irreversible, no gene assigned.
- Water [cytosol] + ATP [cytosol] + Cob(I)alamin [extracellular space] => proton [cytosol] + hydrogenphosphate [cytosol] + ADP [cytosol] + Cob(I)alamin [cytosol]. Cob(1)alamin transport via ABC system (EC 3.6.3.33), encoded by 393127.9.peg.1088.
- Water [cytosol] + ATP [cytosol] + Cob(II)alamin [extracellular space] => proton [cytosol] + hydrogenphosphate [cytosol] + ADP [cytosol] + Cob(II)alamin [cytosol]. Cob(II)alamin transport via ABC system, encoded by 393127.9.peg.1088.
- Water [cytosol] + ATP [cytosol] + Cadmium [cytosol] => proton [cytosol] + hydrogenphosphate [cytosol] + ADP [cytosol] + Cadmium [extracellular space]. cadmium transport out via ABC system (EC 3.6.3.3, 3.6.3.46), encoded by 393127.9.peg.1869 or 393127.9.peg.1871 or 393127.9.peg.1870 or 393127.9.peg.646.
- proton [extracellular space] + Cadmium [cytosol] + potassium [extracellular space] <=> proton [cytosol] + Cadmium [extracellular space] + potassium [cytosol]. cadmium transport out via antiport, reversible, encoded by 393127.9.peg.2544.
- potassium [extracellular space] <=> potassium [cytosol]. potassium transport via uniport reversible (facilitated diffusion), encoded by 393127.9.peg.1027.
- proton [extracellular space] + potassium [cytosol] => proton [cytosol] + potassium [extracellular space]. potassium proton antiporter irreversible, encoded by 393127.9.peg.1005 or 393127.9.peg.1037.
- Water [cytosol] + ATP [cytosol] + potassium [extracellular space] => hydrogenphosphate [cytosol] + ADP [cytosol] + proton [extracellular space] + potassium [cytosol]. H+/K+ gastric/non-gastric P-ATPase and ABC ATPase (EC 3.6.3.10, 3.6.3.12), encoded by 393127.9.peg.2653 or 393127.9.peg.2651 or 393127.9.peg.2652.
- proton [extracellular space] + potassium [extracellular space] + Zinc [cytosol] <=> proton [cytosol] + potassium [cytosol] + Zinc [extracellular space]. Zinc transport out via antiport, encoded by 393127.9.peg.2544.
- Water [cytosol] + ATP [cytosol] + Zinc [extracellular space] => proton [cytosol] + hydrogenphosphate [cytosol] + ADP [cytosol] + Zinc [cytosol]. zinc transport via ABC system (EC 3.6.3.5), encoded by (393127.9.peg.1454 or 393127.9.peg.164) and (393127.9.peg.1684 or 393127.9.peg.163) and (393127.9.peg.1453 or 393127.9.peg.165).
- Phosphoenolpyruvate [cytosol] + cellobiose [extracellular space] => pyruvate [cytosol] + 6-Phospho-beta-D-glucosyl-(1,4)-D-glucose [cytosol]. cellobiose transport via PEPPyr PTS, encoded by (393127.9.peg.1733 or 393127.9.peg.387 or 393127.9.peg.2654 or 393127.9.peg.316 or 393127.9.peg.2736 or 393127.9.peg.1110 or 393127.9.peg.926) or ((393127.9.peg.315 or 393127.9.peg.2737 or 393127.9.peg.2655 or 393127.9.peg.2754 or 393127.9.peg.386 or 393127.9.peg.42 or 393127.9.peg.2679 or 393127.9.peg.927 or 393127.9.peg.913) and (393127.9.peg.2656 or 393127.9.peg.928 or 393127.9.peg.314 or 393127.9.peg.318 or 393127.9.peg.2739 or 393127.9.peg.2751 or 393127.9.peg.1732)).
- Water [cytosol] + ATP [cytosol] + L-cysteinylglycine [extracellular space] => proton [cytosol] + hydrogenphosphate [cytosol] + ADP [cytosol] + L-cysteinylglycine [cytosol]. L-cysteinylglycine transport via ABC system, encoded by 393127.9.peg.2217 or (393127.9.peg.162 or 393127.9.peg.2066 or 393127.9.peg.147 or 393127.9.peg.2220 or 393127.9.peg.2538) or 393127.9.peg.2216 or (393127.9.peg.285 or 393127.9.peg.149 or 393127.9.peg.2218).
- Water [cytosol] + ATP [cytosol] + Choline [extracellular space] => proton [cytosol] + hydrogenphosphate [cytosol] + ADP [cytosol] + Choline [cytosol]. choline transport via ABC system, encoded by 393127.9.peg.1434 and 393127.9.peg.1435 and 393127.9.peg.1432 and 393127.9.peg.1433.
- Water [cytosol] + ATP [cytosol] + Choline sulfate [extracellular space] => proton [cytosol] + hydrogenphosphate [cytosol] + ADP [cytosol] + Choline sulfate [cytosol]. Choline ABC transport, encoded by 393127.9.peg.1434 and 393127.9.peg.1435 and 393127.9.peg.1432 and 393127.9.peg.1433.
- carbon dioxide [extracellular space] <=> carbon dioxide [cytosol]. CO2 transporter via diffusion, no gene assigned.
- Co2+ [cytosol] <=> Co2+ [extracellular space]. cobalt transport in/out via permease (no H+), encoded by 393127.9.peg.562 or 393127.9.peg.653 or 393127.9.peg.1079.
- Water [cytosol] + ATP [cytosol] + L-Carnitine [extracellular space] => proton [cytosol] + hydrogenphosphate [cytosol] + ADP [cytosol] + L-Carnitine [cytosol]. L-carnitine transport via ABC system, encoded by 393127.9.peg.1434 and 393127.9.peg.1435 and 393127.9.peg.1432 and 393127.9.peg.1433.
- proton [extracellular space] + cytosine [extracellular space] => proton [cytosol] + cytosine [cytosol]. cytosine transport in via proton symport, encoded by 393127.9.peg.470.
- Water [cytosol] + ATP [cytosol] + crotonobetaine [extracellular space] => proton [cytosol] + hydrogenphosphate [cytosol] + ADP [cytosol] + crotonobetaine [cytosol]. Crotono-betaine ABC transport, encoded by (393127.9.peg.1429 or 393127.9.peg.1030) and (393127.9.peg.1428 or 393127.9.peg.1028) and (393127.9.peg.1029 or 393127.9.peg.1429).
- proton [extracellular space] + L-cysteine [extracellular space] <=> proton [cytosol] + L-cysteine [cytosol]. L-cysteine reversible transport via proton symport, no gene assigned.
- proton [extracellular space] + D-alanine [extracellular space] <=> proton [cytosol] + D-alanine [cytosol]. D-alanine transport via proton symport, encoded by (393127.9.peg.792) or 393127.9.peg.792.
- laurate [extracellular space] <=> laurate [cytosol]. Fatty acid (dodecanoate) transport via facilitated irreversible diffusion, no gene assigned.
- Water [cytosol] + ATP [cytosol] + Dextrin [extracellular space] => proton [cytosol] + hydrogenphosphate [cytosol] + ADP [cytosol] + Dextrin [cytosol]. Dextrin uptake via ABC transporter, no gene assigned.
- proton [extracellular space] + D-serine [extracellular space] <=> proton [cytosol] + D-serine [cytosol]. d_Serine transport via proton symport, encoded by 393127.9.peg.792.
- proton [extracellular space] + etha [extracellular space] => proton [cytosol] + Ethanolamine [cytosol]. Ethanolamine transport in via proton symport, encoded by 393127.9.peg.1183.
- ethanol [extracellular space] <=> ethanol [cytosol]. ethanol reversible transport, no gene assigned.
- Water [cytosol] + ATP [cytosol] + Fe2+ [extracellular space] => proton [cytosol] + hydrogenphosphate [cytosol] + ADP [cytosol] + Fe2+ [cytosol]. iron (II) transport via ABC system, encoded by 393127.9.peg.2127.
- Water [cytosol] + ATP [cytosol] + Fe3+ [extracellular space] => proton [cytosol] + hydrogenphosphate [cytosol] + ADP [cytosol] + Fe3+ [cytosol]. iron (III) transport via ABC system (EC 3.6.3.30), no gene assigned.
- Fe3+ [extracellular space] => Fe3+ [cytosol]. iron III transport, encoded by 393127.9.peg.380 and 393127.9.peg.379.
- proton [extracellular space] + Formate [extracellular space] <=> proton [cytosol] + Formate [cytosol]. formate transport in via proton symport, encoded by 393127.9.peg.924 or 393127.9.peg.596.
- Phosphoenolpyruvate [cytosol] + D-Fructose [extracellular space] => pyruvate [cytosol] + D-Fructose 1-phosphate [cytosol]. D-fructose transport via PEP:Pyr PTS, encoded by 393127.9.peg.1015 and (393127.9.peg.636 or 393127.9.peg.2299) and (393127.9.peg.637 or 393127.9.peg.441 or 393127.9.peg.2704 or 393127.9.peg.2299 or 393127.9.peg.2159) and (393127.9.peg.2160 or 393127.9.peg.440 or 393127.9.peg.371 or 393127.9.peg.411 or 393127.9.peg.635 or 393127.9.peg.2299).
- Phosphoenolpyruvate [cytosol] + galactitol [extracellular space] => pyruvate [cytosol] + Galactitol 1-phosphate [cytosol]. Galactitol transport via PEP:Pyr PTS, encoded by (393127.9.peg.2118 or 393127.9.peg.2636 or 393127.9.peg.503) and 393127.9.peg.1015 and (393127.9.peg.2119 or 393127.9.peg.502 or 393127.9.peg.2637) and (393127.9.peg.2638 or 393127.9.peg.2120 or 393127.9.peg.498).
- Phosphoenolpyruvate [cytosol] + D-Glucosamine [extracellular space] => pyruvate [cytosol] + D-Glucosamine 6-phosphate [cytosol]. D-glucosamine transport via PEP:Pyr PTS, encoded by 393127.9.peg.1015.
- Water [cytosol] + ATP [cytosol] + gamma-butyrobetaine [extracellular space] => proton [cytosol] + hydrogenphosphate [cytosol] + ADP [cytosol] + gamma-butyrobetaine [cytosol]. gbbtn[c] ABC transport, encoded by (393127.9.peg.1429 or 393127.9.peg.1030) and (393127.9.peg.1428 or 393127.9.peg.1028) and (393127.9.peg.1029 or 393127.9.peg.1429).
- glycolaldehyde [extracellular space] <=> glycolaldehyde [cytosol]. Glycoaldehydye reversible transport, no gene assigned.
- Water [cytosol] + ATP [cytosol] + D-glucose [extracellular space] => proton [cytosol] + hydrogenphosphate [cytosol] + ADP [cytosol] + D-glucose [cytosol]. D-glucose transport via ABC system (EC 3.6.3.17), encoded by 393127.9.peg.294 or (393127.9.peg.2028 and (393127.9.peg.868 or 393127.9.peg.2027) and (393127.9.peg.869 or 393127.9.peg.2029)).
- Phosphoenolpyruvate [cytosol] + D-glucose [extracellular space] => D-Glucose 6-phosphate [cytosol] + pyruvate [cytosol]. D-glucose transport via PEP:Pyr PTS, encoded by (393127.9.peg.1015 and 393127.9.peg.1031) or (393127.9.peg.1031).
- proton [extracellular space] + L-glutamine [extracellular space] <=> proton [cytosol] + L-glutamine [cytosol]. L-glutamine reversible transport via proton symport, no gene assigned.
- L-glutamate(1-) [extracellular space] + 4-Aminobutanoate [cytosol] <=> L-glutamate(1-) [cytosol] + 4-Aminobutanoate [extracellular space]. 4-aminobutyrate/glutamate antiport, encoded by 393127.9.peg.2327 or 393127.9.peg.461.
- Water [cytosol] + ATP [cytosol] + Glycyl-L-asparagine [extracellular space] => proton [cytosol] + hydrogenphosphate [cytosol] + ADP [cytosol] + Glycyl-L-asparagine [cytosol]. Glycyl-L-asparagine transport via ABC system, encoded by 393127.9.peg.2217 or (393127.9.peg.162 or 393127.9.peg.2066 or 393127.9.peg.147 or 393127.9.peg.2220 or 393127.9.peg.2538) or 393127.9.peg.2216 or (393127.9.peg.285 or 393127.9.peg.149 or 393127.9.peg.2218).
- Water [cytosol] + ATP [cytosol] + Glycyl-L-aspartate [extracellular space] => proton [cytosol] + hydrogenphosphate [cytosol] + ADP [cytosol] + Glycyl-L-aspartate [cytosol]. Glycyl-L-aspartate transport via ABC system, encoded by 393127.9.peg.2217 or (393127.9.peg.162 or 393127.9.peg.2066 or 393127.9.peg.147 or 393127.9.peg.2220 or 393127.9.peg.2538) or 393127.9.peg.2216 or (393127.9.peg.285 or 393127.9.peg.149 or 393127.9.peg.2218).
- Water [cytosol] + ATP [cytosol] + glycine betaine [extracellular space] => proton [cytosol] + hydrogenphosphate [cytosol] + ADP [cytosol] + glycine betaine [cytosol]. Glycine betaine transport via ABC system, encoded by ((393127.9.peg.1429 or 393127.9.peg.1030) and (393127.9.peg.1428 or 393127.9.peg.1028) and (393127.9.peg.1029 or 393127.9.peg.1429)) or (393127.9.peg.1428 or 393127.9.peg.1028).
- proton [extracellular space] + glycine betaine [extracellular space] <=> proton [cytosol] + glycine betaine [cytosol]. Glycine betaine transport via proton symport, reversible, encoded by 393127.9.peg.2114.
- Water [cytosol] + ATP [cytosol] + Gly-Cys [extracellular space] => proton [cytosol] + hydrogenphosphate [cytosol] + ADP [cytosol] + Gly-Cys [cytosol]. Gly-Cys ABC transporter, encoded by 393127.9.peg.2217 or (393127.9.peg.162 or 393127.9.peg.2066 or 393127.9.peg.147 or 393127.9.peg.2220 or 393127.9.peg.2538) or 393127.9.peg.2216 or (393127.9.peg.285 or 393127.9.peg.149 or 393127.9.peg.2218).
- Glycerol [cytosol] <=> Glycerol [extracellular space]. glycerol transport via channel, encoded by 393127.9.peg.1548 or 393127.9.peg.1164.
- Water [cytosol] + ATP [cytosol] + Glycyl-L-glutamine [extracellular space] => proton [cytosol] + hydrogenphosphate [cytosol] + ADP [cytosol] + Glycyl-L-glutamine [cytosol]. Glycyl-L-glutamine transport via ABC system, encoded by 393127.9.peg.2217 or (393127.9.peg.162 or 393127.9.peg.2066 or 393127.9.peg.147 or 393127.9.peg.2220 or 393127.9.peg.2538) or 393127.9.peg.2216 or (393127.9.peg.285 or 393127.9.peg.149 or 393127.9.peg.2218).
- Water [cytosol] + ATP [cytosol] + Glycyl-L-glutamate [extracellular space] => proton [cytosol] + hydrogenphosphate [cytosol] + ADP [cytosol] + Glycyl-L-glutamate [cytosol]. Glycyl-L-glutamate transport via ABC system, encoded by 393127.9.peg.2217 or (393127.9.peg.162 or 393127.9.peg.2066 or 393127.9.peg.147 or 393127.9.peg.2220 or 393127.9.peg.2538) or 393127.9.peg.2216 or (393127.9.peg.285 or 393127.9.peg.149 or 393127.9.peg.2218).
- proton [extracellular space] + Glycylleucine [extracellular space] => proton [cytosol] + Glycylleucine [cytosol]. transport of Glycylleucine by the apical PEPT1 amino acid transporters across the brush border cells of the enterocytes of the intestine and renal cells, encoded by 393127.9.peg.2217 or (393127.9.peg.162 or 393127.9.peg.2066 or 393127.9.peg.147 or 393127.9.peg.2220 or 393127.9.peg.2538) or 393127.9.peg.2216 or (393127.9.peg.285 or 393127.9.peg.149 or 393127.9.peg.2218).
- Water [cytosol] + ATP [cytosol] + Glycyl-L-methionine [extracellular space] => proton [cytosol] + hydrogenphosphate [cytosol] + ADP [cytosol] + Glycyl-L-methionine [cytosol]. Glycyl-L-methionine transport via ABC system, encoded by 393127.9.peg.2217 or (393127.9.peg.162 or 393127.9.peg.2066 or 393127.9.peg.147 or 393127.9.peg.2220 or 393127.9.peg.2538) or 393127.9.peg.2216 or (393127.9.peg.285 or 393127.9.peg.149 or 393127.9.peg.2218).
- Water [cytosol] + ATP [cytosol] + Glycylphenylalanine [extracellular space] => proton [cytosol] + hydrogenphosphate [cytosol] + ADP [cytosol] + Glycylphenylalanine [cytosol]. Glycyl-L-phenylalanine transport via ABC system, encoded by 393127.9.peg.2217 or (393127.9.peg.162 or 393127.9.peg.2066 or 393127.9.peg.147 or 393127.9.peg.2220 or 393127.9.peg.2538) or 393127.9.peg.2216 or (393127.9.peg.285 or 393127.9.peg.149 or 393127.9.peg.2218).
- Water [cytosol] + ATP [cytosol] + Glycylproline [extracellular space] => proton [cytosol] + hydrogenphosphate [cytosol] + ADP [cytosol] + Glycylproline [cytosol]. Glycyl-L-proline transport via ABC system, encoded by 393127.9.peg.2217 or (393127.9.peg.162 or 393127.9.peg.2066 or 393127.9.peg.147 or 393127.9.peg.2220 or 393127.9.peg.2538) or 393127.9.peg.2216 or (393127.9.peg.285 or 393127.9.peg.149 or 393127.9.peg.2218).
- Water [cytosol] + ATP [cytosol] + Glycyl-L-tyrosine [extracellular space] => proton [cytosol] + hydrogenphosphate [cytosol] + ADP [cytosol] + Glycyl-L-tyrosine [cytosol]. Glycyl-L-tyrosine transport via ABC system, encoded by 393127.9.peg.2217 or (393127.9.peg.162 or 393127.9.peg.2066 or 393127.9.peg.147 or 393127.9.peg.2220 or 393127.9.peg.2538) or 393127.9.peg.2216 or (393127.9.peg.285 or 393127.9.peg.149 or 393127.9.peg.2218).
- proton [extracellular space] + Glycine [extracellular space] <=> proton [cytosol] + Glycine [cytosol]. glycine reversible transport via proton symport, encoded by 393127.9.peg.792.
- Water [extracellular space] <=> Water [cytosol]. H2O transport via diffusion, no gene assigned.
- Hexadecanoate (n-C16:0) [extracellular space] <=> Hexadecanoate (n-C16:0) [cytosol]. fatty acid transport via diffusion, no gene assigned.
- Water [cytosol] + ATP [cytosol] + Protoheme [extracellular space] => proton [cytosol] + hydrogenphosphate [cytosol] + ADP [cytosol] + Protoheme [cytosol]. Heme transport via ABC system (EC 3.6.3.41), no gene assigned.
- Water [cytosol] + ATP [cytosol] + Hg2+ [cytosol] => proton [cytosol] + hydrogenphosphate [cytosol] + ADP [cytosol] + Hg2+ [extracellular space]. Mercury (Hg+2) ABC transporter, encoded by 393127.9.peg.1869 or 393127.9.peg.1871 or 393127.9.peg.1870 or 393127.9.peg.646.
- proton [extracellular space] + L-histidine [extracellular space] <=> proton [cytosol] + L-histidine [cytosol]. L-histidine reversible transport via proton symport, no gene assigned.
- Hypoxanthine [extracellular space] <=> Hypoxanthine [cytosol]. Hypoxanthine transport, encoded by 393127.9.peg.2282.
- proton [extracellular space] + indole-3-acetate [extracellular space] <=> proton [cytosol] + indole-3-acetate [cytosol]. Indole-3-acetate transport in via proton symport reversible, no gene assigned.
- proton [extracellular space] + Isobutyrate, 2-Methylpropanoate [extracellular space] <=> proton [cytosol] + Isobutyrate, 2-Methylpropanoate [cytosol]. Isobutyrate transport via proton symport, no gene assigned.
- proton [extracellular space] + Isocaproate [extracellular space] <=> proton [cytosol] + Isocaproate [cytosol]. Isocaproate transport via proton symport, no gene assigned.
- proton [extracellular space] + Isovalerate, 3-Methylbutanoate [extracellular space] <=> proton [cytosol] + Isovalerate, 3-Methylbutanoate [cytosol]. Isovalerate transport via proton symport, no gene assigned.
- Water [cytosol] + ATP [cytosol] + Lactose [extracellular space] => proton [cytosol] + hydrogenphosphate [cytosol] + ADP [cytosol] + Lactose [cytosol]. lactose transport via ABC system (import), no gene assigned.
- proton [extracellular space] + L-leucine [extracellular space] <=> proton [cytosol] + L-leucine [cytosol]. L-leucine reversible transport via proton symport, no gene assigned.
- proton [extracellular space] + L-lysinium(1+) [extracellular space] <=> proton [cytosol] + L-lysinium(1+) [cytosol]. L-lysine reversible transport via proton symport, encoded by 393127.9.peg.804.
- proton [extracellular space] + (S)-lactate [extracellular space] <=> proton [cytosol] + (S)-lactate [cytosol]. L-lactate reversible transport via proton symport, no gene assigned.
- Water [cytosol] + ATP [cytosol] + Maltohexaose [extracellular space] => proton [cytosol] + hydrogenphosphate [cytosol] + ADP [cytosol] + Maltohexaose [cytosol]. maltohexaose transport via ABC system, encoded by (393127.9.peg.268 or 393127.9.peg.2148) or (393127.9.peg.2147 or 393127.9.peg.269) or (393127.9.peg.270 or 393127.9.peg.2146).
- Water [cytosol] + ATP [cytosol] + maltotriose [extracellular space] => proton [cytosol] + hydrogenphosphate [cytosol] + ADP [cytosol] + maltotriose [cytosol]. Maltotriose transport via ABC system (EC 3.6.3), encoded by (393127.9.peg.2147 or 393127.9.peg.269) and (393127.9.peg.268 or 393127.9.peg.2148) and (393127.9.peg.270 or 393127.9.peg.2146).
- Water [cytosol] + ATP [cytosol] + Maltose [extracellular space] => proton [cytosol] + hydrogenphosphate [cytosol] + ADP [cytosol] + Maltose [cytosol]. maltose transport via ABC system (EC 3.6.3.19), encoded by ((393127.9.peg.2147 or 393127.9.peg.269) and (393127.9.peg.268 or 393127.9.peg.2148) and (393127.9.peg.270 or 393127.9.peg.2146)) or 393127.9.peg.294 or (393127.9.peg.2028 and (393127.9.peg.868 or 393127.9.peg.2027) and (393127.9.peg.869 or 393127.9.peg.2029)).
- Phosphoenolpyruvate [cytosol] + Maltose [extracellular space] => pyruvate [cytosol] + Maltose 6-phosphate [cytosol]. maltose transport via PEP:Pyr PTS, encoded by 393127.9.peg.1015.
- Phosphoenolpyruvate [cytosol] + D-Mannose [extracellular space] => pyruvate [cytosol] + D-Mannose 6-phosphate [cytosol]. D-mannose transport via PEP:Pyr PTS, encoded by (393127.9.peg.786 or 393127.9.peg.2020 or 393127.9.peg.25 or 393127.9.peg.110) or ((393127.9.peg.2022 or 393127.9.peg.789 or 393127.9.peg.108 or 393127.9.peg.23 or 393127.9.peg.788) and 393127.9.peg.1015 and (393127.9.peg.2021 or 393127.9.peg.787 or 393127.9.peg.109 or 393127.9.peg.24) and (393127.9.peg.789 or 393127.9.peg.108 or 393127.9.peg.23 or 393127.9.peg.2017)).
- Water [cytosol] + ATP [cytosol] + L-methionyl-L-alanine [extracellular space] => proton [cytosol] + hydrogenphosphate [cytosol] + ADP [cytosol] + L-methionyl-L-alanine [cytosol]. L-methionyl-L-alanine transport via ABC system, encoded by 393127.9.peg.2217 or (393127.9.peg.162 or 393127.9.peg.2066 or 393127.9.peg.147 or 393127.9.peg.2220 or 393127.9.peg.2538) or 393127.9.peg.2216 or (393127.9.peg.285 or 393127.9.peg.149 or 393127.9.peg.2218).
- Water [cytosol] + ATP [cytosol] + D-Methionine [extracellular space] => proton [cytosol] + hydrogenphosphate [cytosol] + ADP [cytosol] + D-Methionine [cytosol]. D-methionine transport via ABC system, encoded by (393127.9.peg.2377 or 393127.9.peg.301) and (393127.9.peg.2378 or 393127.9.peg.299).
- Water [cytosol] + ATP [cytosol] + L-Methionine Sulfoxide [extracellular space] => proton [cytosol] + hydrogenphosphate [cytosol] + ADP [cytosol] + L-Methionine Sulfoxide [cytosol]. L-methionine S-oxide transport via ABC system, encoded by (393127.9.peg.2377 or 393127.9.peg.301) and (393127.9.peg.2378 or 393127.9.peg.299).
- Reduced thioredoxin + L-Methionine Sulfoxide <=> Water + Oxidized thioredoxin + L-methionine in the cytosol. L-methionine-S-oxide reductase, reversible, encoded by 393127.9.peg.1878.
- Water [cytosol] + ATP [cytosol] + L-methionine-R-sulfoxide [extracellular space] => proton [cytosol] + hydrogenphosphate [cytosol] + ADP [cytosol] + L-methionine-R-sulfoxide [cytosol]. L-methionine R-oxide transport via ABC system, encoded by (393127.9.peg.2377 or 393127.9.peg.301) and (393127.9.peg.2378 or 393127.9.peg.299).
- Water [cytosol] + ATP [cytosol] + L-methionine [extracellular space] => proton [cytosol] + hydrogenphosphate [cytosol] + ADP [cytosol] + L-methionine [cytosol]. L-methionine transport via ABC system, encoded by (393127.9.peg.2377 or 393127.9.peg.301) and (393127.9.peg.2378 or 393127.9.peg.299).
- Phosphoenolpyruvate [cytosol] + D-Mannitol [extracellular space] => pyruvate [cytosol] + D-Mannitol 1-phosphate [cytosol]. mannitol transport via PEP:Pyr PTS, encoded by 393127.9.peg.2768 and 393127.9.peg.1015 and 393127.9.peg.2770 and 393127.9.peg.2770.
- Water [cytosol] + ATP [cytosol] + Mn2+ [extracellular space] => proton [cytosol] + hydrogenphosphate [cytosol] + ADP [cytosol] + Mn2+ [cytosol]. manganese transport via ABC system (EC 3.6.3.35), encoded by 393127.9.peg.1865 and 393127.9.peg.1863 and 393127.9.peg.1864.
- proton [extracellular space] + Mn2+ [extracellular space] => proton [cytosol] + Mn2+ [cytosol]. manganese transport in via proton symport, encoded by 393127.9.peg.1431.
- proton [cytosol] + Nicotinate [cytosol] <=> proton [extracellular space] + Nicotinate [extracellular space]. Nicotinic acid transport by proton symport reversible, no gene assigned.
- proton [extracellular space] + Sodium [cytosol] <=> proton [cytosol] + Sodium [extracellular space]. sodium proton antiporter (H:NA is 1:1), encoded by ((393127.9.peg.808 or 393127.9.peg.2317)) or (393127.9.peg.808 or 393127.9.peg.2317).
- Ammonium [extracellular space] <=> Ammonium [cytosol]. NH4tb, encoded by 393127.9.peg.1525.
- proton [extracellular space] + Nitrite [extracellular space] <=> proton [cytosol] + Nitrite [cytosol]. nitrite transport in via proton symport, reversible, encoded by 393127.9.peg.596.
- O2 [extracellular space] <=> O2 [cytosol]. o2 transport (diffusion), no gene assigned.
- octadecanoate (n-C18:0) [extracellular space] <=> octadecanoate (n-C18:0) [cytosol]. fatty acid transport via diffusion, no gene assigned.
- Water [cytosol] + ATP [cytosol] + Lead [cytosol] => proton [cytosol] + hydrogenphosphate [cytosol] + ADP [cytosol] + Lead [extracellular space]. Lead (Pb+2) ABC transporter, encoded by 393127.9.peg.1869 or 393127.9.peg.1871 or 393127.9.peg.1870 or 393127.9.peg.646.
- proton [extracellular space] + L-phenylalanine [extracellular space] <=> proton [cytosol] + L-phenylalanine [cytosol]. L-phenylalanine reversible transport via proton symport, no gene assigned.
- Water [cytosol] + ATP [cytosol] + hydrogenphosphate [extracellular space] => proton [cytosol] + 2 hydrogenphosphate [cytosol] + ADP [cytosol]. phosphate transport via ABC system (EC 3.6.3.27), encoded by (393127.9.peg.2458 or 393127.9.peg.2459) and 393127.9.peg.2461 and 393127.9.peg.2460 and 393127.9.peg.2462.
- proton [extracellular space] + hydrogenphosphate [extracellular space] <=> proton [cytosol] + hydrogenphosphate [cytosol]. PIt6b, encoded by 393127.9.peg.2276 or 393127.9.peg.418.
- 3 Sodium [extracellular space] + hydrogenphosphate [extracellular space] => hydrogenphosphate [cytosol] + 3 Sodium [cytosol]. PIt7ir, encoded by 393127.9.peg.837.
- proton [cytosol] + Diphosphate [cytosol] => proton [extracellular space] + Diphosphate [extracellular space]. Diphosphate export via proton symport, encoded by 393127.9.peg.2276 or 393127.9.peg.418.
- proton [extracellular space] + L-proline [extracellular space] <=> proton [cytosol] + L-proline [cytosol]. L-proline reversible transport via proton symport, no gene assigned.
- Water [cytosol] + ATP [cytosol] + Putrescine [extracellular space] => proton [cytosol] + hydrogenphosphate [cytosol] + ADP [cytosol] + Putrescine [cytosol]. Putrescine-ABC transport (EC 3.6.3.31), encoded by 393127.9.peg.812 and 393127.9.peg.814 and 393127.9.peg.813 and 393127.9.peg.815.
- Water [cytosol] + ATP [cytosol] + Ubiquinone-8 [extracellular space] => proton [cytosol] + hydrogenphosphate [cytosol] + ADP [cytosol] + Ubiquinone-8 [cytosol]. Ubiquinone-8 uptake via ABC transporter, no gene assigned.
- proton [extracellular space] + Riboflavin [extracellular space] <=> proton [cytosol] + Riboflavin [cytosol]. riboflavin transport in via proton symport reversible, encoded by 393127.9.peg.1963.
- proton [extracellular space] + 2 L-Rhamnose [extracellular space] <=> proton [cytosol] + 2 L-Rhamnose [cytosol]. L-rhamnose transport via proton symport (2 per proton), no gene assigned.
- Phosphoenolpyruvate [cytosol] + Salicin [extracellular space] => Salicin 6-phosphate [cytosol] + pyruvate [cytosol]. salicin transport via PEP:Pyr PTS, encoded by (393127.9.peg.2656 or 393127.9.peg.1049 or 393127.9.peg.28 or 393127.9.peg.2746 or 393127.9.peg.2758) and 393127.9.peg.1015 and (393127.9.peg.1049 or 393127.9.peg.28 or 393127.9.peg.2746 or 393127.9.peg.2758) and (393127.9.peg.1049 or 393127.9.peg.28 or 393127.9.peg.2746 or 393127.9.peg.2758).
- Phosphoenolpyruvate [cytosol] + D-glucitol [extracellular space] => pyruvate [cytosol] + D-Sorbitol 6-phosphate [cytosol]. D sorbitol transport via PEPPyr PTS, encoded by 393127.9.peg.1015 and 393127.9.peg.545 and 393127.9.peg.546 and 393127.9.peg.547.
- proton [extracellular space] + L-serine [extracellular space] <=> proton [cytosol] + L-serine [cytosol]. L-serine reversible transport via proton symport, encoded by 393127.9.peg.792.
- proton [extracellular space] + sulfate [extracellular space] <=> proton [cytosol] + sulfate [cytosol]. sulfate transport in via proton symport, encoded by 393127.9.peg.527 or 393127.9.peg.907.
- Water [cytosol] + ATP [cytosol] + Spermidine [extracellular space] => proton [cytosol] + hydrogenphosphate [cytosol] + ADP [cytosol] + Spermidine [cytosol]. spermidine transport via ABC system (EC 3.6.3.31), encoded by 393127.9.peg.812 and 393127.9.peg.814 and 393127.9.peg.813 and 393127.9.peg.815.
- proton [extracellular space] + Succinate [extracellular space] <=> proton [cytosol] + Succinate [cytosol]. succinate transport via proton symport, no gene assigned.
- Phosphoenolpyruvate [cytosol] + Sucrose [extracellular space] => pyruvate [cytosol] + Sucrose 6-phosphate [cytosol]. sucrose transport via PEP:Pyr PTS, encoded by 393127.9.peg.1015.
- proton [cytosol] + Thiamin [extracellular space] <=> proton [extracellular space] + Thiamin [cytosol]. Thiamine transport in via proton  antiport, encoded by 393127.9.peg.470.
- proton [extracellular space] + L-threonine [extracellular space] <=> proton [cytosol] + L-threonine [cytosol]. L-threonine reversible transport via proton symport, no gene assigned.
- Phosphoenolpyruvate [cytosol] + Trehalose [extracellular space] => pyruvate [cytosol] + alpha,alpha-Trehalose 6-phosphate [cytosol]. trehalose transport via PEP:Pyr PTS (EC 2.7.1.69), encoded by (393127.9.peg.1256 or 393127.9.peg.1257) and 393127.9.peg.1015 and (393127.9.peg.1256 or 393127.9.peg.1257).
- tetradecanoate (n-C14:0) [extracellular space] <=> tetradecanoate (n-C14:0) [cytosol]. tetradecanoate (transport), no gene assigned.
- proton [extracellular space] + L-tyrosine [extracellular space] <=> proton [cytosol] + L-tyrosine [cytosol]. L-tyrosine reversible transport via proton symport, no gene assigned.
- proton [extracellular space] + uracil [extracellular space] => proton [cytosol] + uracil [cytosol]. uracil transport in via proton symport, encoded by 393127.9.peg.1856 or 393127.9.peg.470.
- Urea [extracellular space] <=> Urea [cytosol]. Urea transport via facilitate diffusion, no gene assigned.
- proton [extracellular space] + L-valine [extracellular space] <=> proton [cytosol] + L-valine [cytosol]. L-valine reversible transport via proton symport, no gene assigned.
- proton [extracellular space] + Xanthine [extracellular space] => proton [cytosol] + Xanthine [cytosol]. xanthine transport in via proton symport, encoded by 393127.9.peg.1901.
- Chloride [extracellular space] <=> Chloride [cytosol]. Major Facilitator(MFS) TCDB:2.A.1.14.6, no gene assigned.
- Water [cytosol] + ATP [cytosol] + Cu2+ [extracellular space] => proton [cytosol] + hydrogenphosphate [cytosol] + ADP [cytosol] + Cu2+ [cytosol]. Copper transport via ABC system (EC 3.6.3.4), encoded by 393127.9.peg.1869 or 393127.9.peg.1871 or 393127.9.peg.1870 or 393127.9.peg.646.
- Water [cytosol] + ATP [cytosol] + Cu2+ [cytosol] => proton [cytosol] + hydrogenphosphate [cytosol] + ADP [cytosol] + Cu2+ [extracellular space]. Copper export via ATPase (EC 3.6.3, 3.6.3.4), encoded by 393127.9.peg.1869 or 393127.9.peg.1871 or 393127.9.peg.1870 or 393127.9.peg.646.
- Water [cytosol] + ATP [cytosol] + magnesium [extracellular space] => proton [cytosol] + hydrogenphosphate [cytosol] + ADP [cytosol] + magnesium [cytosol]. magnesium transport via ABC system (EC 3.6.3.2), no gene assigned.
- magnesium [cytosol] <=> magnesium [extracellular space]. magnesium transport in/out via permease (no H+), encoded by 393127.9.peg.562 or 393127.9.peg.653 or 393127.9.peg.1079.

Subsystem: Transport, extracellular